BL7 (wtscott31/megasphaera-mjr8396c-gem): Bifidobacterium shunt
Organism: an organism or community that the file does not name
32 reactions and 13 genes.

reaction | equation | compartment | EC | gene rule | PMID
rxn00225_c0: ATP:acetate phosphotransferase | ATP + Acetate <-> ADP + Acetylphosphate | cytosol | 2.7.2.1 | APHX01000047_1_9 | -
rxn00459_c0: 2-phospho-D-glycerate hydro-lyase (phosphoenolpyruvate-forming) | 2-Phospho-D-glycerate <-> H2O + Phosphoenolpyruvate | cytosol | 4.2.1.11 | APHX01000005_1_33 | -
rxn00148_c0: ATP:pyruvate 2-O-phosphotransferase | H+ + ADP + Phosphoenolpyruvate -> Pyruvate + ATP | cytosol | 2.7.1.40 | APHX01000015_1_1 or APHX01000095_1_1 | -
rxn00499_c0: (S)-Lactate:NAD+ oxidoreductase | L-Lactate + NAD <-> H+ + Pyruvate + NADH | cytosol | 1.1.1.27 | APHX01000011_1_3 or APHX01000016_1_21 | -
rxn00304_c0: GTP:pyruvate 2-O-phosphotransferase | H+ + Phosphoenolpyruvate + GDP -> Pyruvate + GTP | cytosol | 2.7.1.40 | APHX01000015_1_1 or APHX01000095_1_1 | -
rxn00411_c0: CTP:pyruvate 2-O-phosphotransferase | H+ + Phosphoenolpyruvate + CDP -> Pyruvate + CTP | cytosol | 2.7.1.40 | APHX01000015_1_1 or APHX01000095_1_1 | -
rxn00460_c0: UTP:pyruvate 2-O-phosphotransferase | H+ + UDP + Phosphoenolpyruvate -> Pyruvate + UTP | cytosol | 2.7.1.40 | APHX01000015_1_1 or APHX01000095_1_1 | -
rxn00517_c0: ITP:pyruvate 2-O-phosphotransferase | H+ + Phosphoenolpyruvate + IDP -> Pyruvate + ITP | cytosol | 2.7.1.40 | APHX01000015_1_1 or APHX01000095_1_1 | -
rxn00840_c0: dATP:pyruvate 2-O-phosphotransferase | H+ + Phosphoenolpyruvate + dADP -> Pyruvate + dATP | cytosol | 2.7.1.40 | APHX01000015_1_1 or APHX01000095_1_1 | -
rxn01354_c0: dGTP:pyruvate 2-O-phosphotransferase | H+ + Phosphoenolpyruvate + dGDP -> Pyruvate + dGTP | cytosol | 2.7.1.40 | APHX01000015_1_1 or APHX01000095_1_1 | -
rxn01667_c0: NTP:pyruvate O2-phosphotransferase | H+ + Phosphoenolpyruvate + NDP -> Pyruvate + NTP | cytosol | 2.7.1.40 | APHX01000015_1_1 or APHX01000095_1_1 | -
rxn00558_c0: D-glucose-6-phosphate aldose-ketose-isomerase | D-glucose-6-phosphate <-> D-fructose-6-phosphate | cytosol | 5.3.1.9 | APHX01000078_1_6 or APHX01000088_1_22 | -
rxn00785_c0: D-Fructose 6-phosphate:D-glyceraldehyde-3-phosphate glycolaldehyde transferase | D-fructose-6-phosphate + Glyceraldehyde3-phosphate <-> D-Xylulose5-phosphate + D-Erythrose4-phosphate | cytosol | 2.2.1.1 | APHX01000041_1_40 | -
rxn01116_c0: D-Ribulose-5-phosphate 3-epimerase | D-Ribulose5-phosphate <-> D-Xylulose5-phosphate | cytosol | 5.1.3.1 | APHX01000040_1_10 | -
rxn01200_c0: Sedoheptulose-7-phosphate:D-glyceraldehyde-3-phosphate glycolaldehyde transferase | Glyceraldehyde3-phosphate + Sedoheptulose7-phosphate <-> ribose-5-phosphate + D-Xylulose5-phosphate | cytosol | 2.2.1.1 | APHX01000041_1_40 | -
rxn04443_c0: sedoheptulose-7-phosphate:D-glyceraldehyde-3-phosphate glycolaldehydetransferase | ribose-5-phosphate + Aminofructose 6-phosphate <-> Sedoheptulose7-phosphate + Iminoerythrose 4-phosphate | cytosol | 2.2.1.1 | APHX01000041_1_40 | -
rxn04678_c0: D-Sedoheptulose-7-phosphate:thiamin diphosphate glycolaldehydetransferase | TPP + Sedoheptulose7-phosphate <-> ribose-5-phosphate + 2-(1,2-Dihydroxyethyl)-TPP | cytosol | 2.2.1.1 | APHX01000041_1_40 | -
rxn04676_c0: D-xylulose-5-phosphate:thiamin diphosphate glycolaldehydetransferase | TPP + D-Xylulose5-phosphate <-> Glyceraldehyde3-phosphate + 2-(1,2-Dihydroxyethyl)-TPP | cytosol | 2.2.1.1 | APHX01000041_1_40 | -
rxn00781_c0: D-Glyceraldehyde-3-phosphate:NAD+ oxidoreductase(phosphorylating) | Phosphate + NAD + Glyceraldehyde3-phosphate <-> H+ + NADH + 1,3-Bisphospho-D-glycerate | cytosol | 1.2.1.12 | APHX01000049_1_23 | -
rxn01100_c0: ATP:3-phospho-D-glycerate 1-phosphotransferase | ATP + 3-Phosphoglycerate <-> ADP + 1,3-Bisphospho-D-glycerate | cytosol | 2.7.2.3 | APHX01000049_1_19 | -
rxn15228_c0: Sedoheptulose-7-phosphate:D-glyceraldehyde-3-phosphate glycolaldehyde transferase | Glyceraldehyde3-phosphate + Sedoheptulose7-phosphate <-> D-Xylulose5-phosphate + alpha-D-Ribose 5-phosphate | cytosol | 2.2.1.1 | APHX01000041_1_40 | -
rxn15271_c0: beta-D-Fructose 6-phosphate:D-glyceraldehyde-3-phosphate glycolaldehyde transferase | Glyceraldehyde3-phosphate + 6-O-phosphonato-beta-D-fructofuranose <-> D-Xylulose5-phosphate + D-Erythrose4-phosphate | cytosol | 2.2.1.1 | APHX01000041_1_40 | -
rxn15630_c0: sedoheptulose-7-phosphate:D-glyceraldehyde-3-phosphate glycolaldehydetransferase | Aminofructose 6-phosphate + alpha-D-Ribose 5-phosphate <-> Sedoheptulose7-phosphate + Iminoerythrose 4-phosphate | cytosol | 2.2.1.1 | APHX01000041_1_40 | -
rxn15640_c0: D-Sedoheptulose-7-phosphate:thiamin diphosphate glycolaldehydetransferase | TPP + Sedoheptulose7-phosphate <-> 2-(1,2-Dihydroxyethyl)-TPP + alpha-D-Ribose 5-phosphate | cytosol | 2.2.1.1 | APHX01000041_1_40 | -
rxn02380_c0: beta-D-Glucose 6-phosphate ketol-isomerase | beta-D-Glucose 6-phosphate <-> D-fructose-6-phosphate | cytosol | 5.3.1.9 | APHX01000078_1_6 or APHX01000088_1_22 | -
rxn00985_c0: ATP:propanoate phosphotransferase | ATP + Propionate <-> ADP + Propionyl phosphate | cytosol | 2.7.2.15, 2.7.2.1 | APHX01000047_1_9 | -
rxn01106_c0: 2-Phospho-D-glycerate 2,3-phosphomutase | 2-Phospho-D-glycerate <-> 3-Phosphoglycerate | cytosol | 5.4.2.12 | APHX01000049_1_21 | -
rxn01977_c0: alpha-D-Glucose 6-phosphate ketol-isomerase | D-glucose-6-phosphate <-> beta-D-Glucose 6-phosphate | cytosol | 5.3.1.9 | APHX01000078_1_6 or APHX01000088_1_22 | -
rxn02228_c0: 3-Mercaptolactate:NAD+ oxidoreductase | NAD + 3-Mercaptolactate <-> H+ + NADH + Mercaptopyruvate | cytosol | 1.1.1.27 | APHX01000011_1_3 or APHX01000016_1_21 | -
rxn02936_c0: 3-Phospho-D-erythronate hydro-lyase | 3-Phospho-D-erythronate <-> H2O + Phosphoenol-4-deoxy-3-tetrulosonate | cytosol | 4.2.1.11 | APHX01000005_1_33 | -
rxn15364_c0: alpha-D-Glucose 6-phosphate ketol-isomerase | 6-O-phosphonato-alpha-D-glucopyranose <-> 6-O-phosphonato-beta-D-fructofuranose | cytosol | 5.3.1.9 | APHX01000078_1_6 or APHX01000088_1_22 | -
rxn33862_c0: Ribulose Phosphate 3 Epimerase | L-ribulose-5-phosphate <-> L-Xylulose 5-phosphate | cytosol | 5.1.3.1 | APHX01000040_1_10 | -